Peptide metabolism in Coprococcus eutactus ATCC 27759
Subsystem of AGORA2 Coprococcus eutactus ATCC 27759, a genome-scale metabolic model of Coprococcus eutactus ATCC 27759, version 2.01. It holds 18 reactions and 4 genes.

reaction | equation | compartment | EC | gene rule | PMID
Hydrolysis of L-alanyl-L-aspartate | L-alanyl-L-aspartate + H2O <-> L-alanine + L-aspartate | cytosol | 3.4.11.23 | 411474.6.peg.155 or (411474.6.peg.1962 and 411474.6.peg.2512) or 411474.6.peg.738 | -
Hydrolysis of L-alanyl-L-glutamine | L-alanyl-L-glutamine + H2O <-> L-alanine + L-glutamine | cytosol | 3.4.11.23 | 411474.6.peg.155 or (411474.6.peg.1962 and 411474.6.peg.2512) or 411474.6.peg.738 | -
Hydrolysis of L-alanyl-L-glutamate | L-alanyl-L-glutamate + H2O <-> L-alanine + L-glutamate | cytosol | 3.4.11.23 | 411474.6.peg.155 or (411474.6.peg.1962 and 411474.6.peg.2512) or 411474.6.peg.738 | -
Hydrolysis of L-alanylglycine | L-alanylglycine + H2O <-> L-alanine + Glycine | cytosol | 3.4.11.23 | 411474.6.peg.155 or (411474.6.peg.1962 and 411474.6.peg.2512) or 411474.6.peg.738 | -
Hydrolysis of L-alanyl-L-histidine | L-alanyl-L-histidine + H2O <-> L-alanine + L-histidine | cytosol | 3.4.11.23 | 411474.6.peg.155 or (411474.6.peg.1962 and 411474.6.peg.2512) or 411474.6.peg.738 | -
Hydrolysis of L-alanyl-L-leucine | L-alanyl-L-leucine + H2O <-> L-alanine + L-leucine | cytosol | 3.4.11.23 | 411474.6.peg.155 or (411474.6.peg.1962 and 411474.6.peg.2512) or 411474.6.peg.738 | -
Hydrolysis of L-alanyl-L-threonine | L-alanyl-L-threonine + H2O <-> L-alanine + L-threonine | cytosol | 3.4.11.23 | 411474.6.peg.155 or (411474.6.peg.1962 and 411474.6.peg.2512) or 411474.6.peg.738 | -
Hydrolysis of L-methionyl-L-alanine | H2O + L-methionyl-L-alanine <-> L-alanine + L-methionine | cytosol | 3.4.11.23 | 411474.6.peg.155 or (411474.6.peg.1962 and 411474.6.peg.2512) or 411474.6.peg.738 | -
Hydrolysis of Glycyl-L-methionine | Glycyl-L-methionine + H2O <-> Glycine + L-methionine | cytosol | 3.4.11.23 | 411474.6.peg.155 or (411474.6.peg.1962 and 411474.6.peg.2512) or 411474.6.peg.738 | -
Hydrolysis of Glycyl-L-asparagine | Glycyl-L-asparagine + H2O <-> L-asparagine + Glycine | cytosol | 3.4.11.23 | 411474.6.peg.155 or (411474.6.peg.1962 and 411474.6.peg.2512) or 411474.6.peg.738 | -
Hydrolysis of Glycyl-L-aspartate | Glycyl-L-aspartate + H2O <-> L-aspartate + Glycine | cytosol | 3.4.11.23 | 411474.6.peg.155 or (411474.6.peg.1962 and 411474.6.peg.2512) or 411474.6.peg.738 | -
Hydrolysis of Glycyl-L-glutamine | Glycyl-L-glutamine + H2O <-> L-glutamine + Glycine | cytosol | 3.4.11.23 | 411474.6.peg.155 or (411474.6.peg.1962 and 411474.6.peg.2512) or 411474.6.peg.738 | -
Hydrolysis of Glycyl-L-glutamate | Glycyl-L-glutamate + H2O <-> L-glutamate + Glycine | cytosol | 3.4.11.23 | 411474.6.peg.155 or (411474.6.peg.1962 and 411474.6.peg.2512) or 411474.6.peg.738 | -
Hydrolysis of Glycylleucine | Glycylleucine + H2O <-> Glycine + L-leucine | cytosol | 3.4.11.2 | 411474.6.peg.155 or (411474.6.peg.1962 and 411474.6.peg.2512) or 411474.6.peg.738 | -
Hydrolysis of Glycylphenylalanine | Glycylphenylalanine + H2O <-> Glycine + L-phenylalanine | cytosol | 3.4.11.2 | 411474.6.peg.155 or (411474.6.peg.1962 and 411474.6.peg.2512) or 411474.6.peg.738 | -
Hydrolysis of Prolylglycine | Glycylproline + H2O <-> Glycine + L-proline | cytosol | 3.4.13.18 | 411474.6.peg.155 or (411474.6.peg.1962 and 411474.6.peg.2512) or 411474.6.peg.738 | -
Hydrolysis of Glycyl-L-tyrosine | Glycyl-L-tyrosine + H2O <-> Glycine + L-tyrosine | cytosol | 3.4.11.23 | 411474.6.peg.155 or (411474.6.peg.1962 and 411474.6.peg.2512) or 411474.6.peg.738 | -
Gly-Cys aminopeptidase | Gly-Cys + H2O -> L-cysteine + Glycine | cytosol | - | 411474.6.peg.155 or (411474.6.peg.1962 and 411474.6.peg.2512) or 411474.6.peg.738 | -

Genes: 411474.6.peg.155, 411474.6.peg.1962, 411474.6.peg.2512, 411474.6.peg.738